One subsystem of ZS_bin_18_pep (JianfengLiu1/Biohydrogen_GEMs_iMeta), a genome-scale metabolic model of an organism or community that the file does not name: 5 reactions and 1 gene.
The model file names no subsystems; reactions are grouped by the subsystem or pathway that their identifiers have in BiGG, VMH, KEGG or MetaCyc, so a group may be only a fragment of its pathway.

1. ATPL arginine N phosphotransferase, EC 2.7.3.3
   L-Arginine + ATP <-> ADP + L Arginine phosphate + H+  (cytosol)

2. L amino acid ligase  L glycine L glycine
   ATP + 2 Glycine -> ADP + Glycylglycine + H+ + Phosphate  (cytosol)

3. L methionine S oxide reductase  trdrd, EC 1.8.4.13, 1.8.4.14
   L Methionine S oxide + Reduced thioredoxin -> H2O + L-Methionine + Oxidized thioredoxin  (cytosol)
   Genes: ZS_bin_18_GM000186

4. L methionine R oxide  H2O2
   Hydrogen peroxide + L-Methionine -> H2O + L methionine R oxide  (cytosol)
   Genes: ZS_bin_18_GM000186

5. L methionine R oxide reductase  trdrd
   L methionine R oxide + Reduced thioredoxin -> H2O + L-Methionine + Oxidized thioredoxin  (cytosol)
   Genes: ZS_bin_18_GM000186

Subsystem: Amino acids and related molecules